Organism: Bos taurus
Category: Metabolite Pathway / Metabolic
Propagated by homology from SMP0021887

Description
A triglyceride (TG, triacylglycerol, TAG, or triacylglyceride) is an ester derived from glycerol and three fatty acids. Triglycerides are the main constituents of body fat in humans and other animals, as well as vegetable fat. They are also present in the blood to enable the bidirectional transference of adipose fat and blood glucose from the liver, and are a major component of human skin oils. (Wikipedia) De novo biosynthesis of triglycerides is also known as the phosphatidic acid pathway, and it is mainly associated with the liver and adipose tissue. All membrane-localized enzymes are coloured dark green in the image. First, dihydroxyacetone phosphate (or glycerone phosphate) from glycolysis is used by the cytosolic enzyme glycerol-3-phosphate dehydrogenase [NAD(+)] to synthesize sn-glycerol 3-phosphate. Second, the mitochondrial outer membrane enzyme glycerol-3-phosphate acyltransferase esterifies an acyl-group to the sn-1 position of sn-glycerol 3-phosphate to form 1-acyl-sn-glycerol 3-phosphate (lysophosphatidic acid or LPA). The next three steps are localized to the endoplasmic reticulum membrane. The enzyme 1-acyl-sn-glycerol-3-phosphate acyltransferase converts LPA into phosphatidic acid (1,2-diacyl-sn-glycerol 3-phosphate) by esterifying an acyl-group to the sn-2 position of the glycerol backbone. Next, magnesium-dependent phosphatidate phosphatase catalyzes the conversion of phosphatidic acid into diacylglycerol. Last, the enzyme diacylglycerol O-acyltransferase synthesizes triacylglycerol from diacylglycerol and a fatty acyl-CoA.

Reactions among these elements
1. Dihydroxyacetone phosphate + NADH => Glycerol 3-phosphate + NAD; enzyme: Glycerol-3-phosphate dehydrogenase [NAD(+)], cytoplasmic (GPD1)
2. cis-Vaccenoyl-CoA + Glycerol 3-phosphate => Coenzyme A + LysoPA(18:1(11Z)/0:0); enzyme: Glycerol-3-phosphate acyltransferase (GNPAT), glycerol-3-phosphate acyltransferase
3. LysoPA(18:1(11Z)/0:0) + Erucoyl-CoA => Coenzyme A + PA(18:1(11Z)/22:1(13Z)); enzyme: 1-Acyl-sn-glycerol-3-phosphate acyltransferase (AGPAT1)
4. PA(18:1(11Z)/22:1(13Z)) + Water => DG(18:1(11Z)/22:1(13Z)/0:0) + Phosphate; enzyme: Phosphatidate phosphatase
5. DG(18:1(11Z)/22:1(13Z)/0:0) + Gondoyl-CoA => TG(18:1(11Z)/22:1(13Z)/20:1(11Z)) + Coenzyme A; enzyme: Diacylglycerol O-acyltransferase

Proteins
Glycerol-3-phosphate dehydrogenase [NAD(+)], cytoplasmic (GPD1, Q5EA88)

Metabolites
cis-Vaccenoyl-CoA; Coenzyme A; DG(18:1(11Z)/22:1(13Z)/0:0); Dihydroxyacetone phosphate; Erucoyl-CoA; Glycerol 3-phosphate; Gondoyl-CoA; Hydrogen Ion; LysoPA(18:1(11Z)/0:0); NAD; NADH; PA(18:1(11Z)/22:1(13Z)); Phosphate; TG(18:1(11Z)/22:1(13Z)/20:1(11Z)); Water

References
PMID 16305752, PMID 16276094, PMID 11860120, PMID 19393038, PMID 11827942, PMID 12077321

Pathway: De Novo Triacylglycerol Biosynthesis TG(18:1(11Z)/22:1(13Z)/20:1(11Z)) (SMP0154841)